Path2Models BMID000000142481: One carbon pool by folate
Organism: Listeria monocytogenes N53-1
21 reactions and 12 genes.
The model assigns no subsystems; reactions are grouped by the KEGG pathway of their KEGG reaction, so a group may be only a fragment of its pathway. Arrows are two-way because the pipeline did not curate directions.

1. 5,10-Methylenetetrahydrofolate:dUMP C-methyltransferase, EC 2.1.1.45
   (6R)-5,10-methylenetetrahydrofolate + dUMP <=> dTMP + dihydrofolate(2-)  (intracellular)
   Genes: BN419_2257

2. 5,6,7,8-tetrahydrofolate:NAD+ oxidoreductase, EC 1.5.1.3
   H(+) + NADH(2-) + dihydrofolate(2-) <=> (6S)-5,6,7,8-tetrahydrofolate + NAD(+)  (intracellular)
   Genes: BN419_2256

3. dihydrofolate:NAD+ oxidoreductase, EC 1.5.1.3
   H(+) + NADH(2-) + folate <=> dihydrofolate(2-) + NAD(+)  (intracellular)
   Genes: BN419_2256

4. 5,6,7,8-tetrahydrofolate:NADP+ oxidoreductase, EC 1.5.1.3
   H(+) + dihydrofolate(2-) + NADPH <=> NADP(+) + (6S)-5,6,7,8-tetrahydrofolate  (intracellular)
   Genes: BN419_2256

5. dihydrofolate:NADP+ oxidoreductase, EC 1.5.1.3
   H(+) + NADPH + folate <=> dihydrofolate(2-) + NADP(+)  (intracellular)
   Genes: BN419_2256

6. 5,10-methylenetetrahydrofolate:NADP+ oxidoreductase, EC 1.5.1.5
   (6R)-5,10-methylenetetrahydrofolate + NADP(+) <=> (6R)-5,10-methenyltetrahydrofolate + NADPH  (intracellular)
   Genes: BN419_1593

7. R04326, EC 2.1.2.2
   H2O + N(1)-(5-phospho-D-ribosyl)glycinamide(1-) + (6R)-5,10-methenyltetrahydrofolate <=> 2 H(+) + N(2)-formyl-N(1)-(5-phospho-D-ribosyl)glycinamide(2-) + (6S)-5,6,7,8-tetrahydrofolate  (intracellular)
   Genes: BN419_2121

8. 10-Formyltetrahydrofolate:5'-phosphoribosylglycinamide formyltransferase, EC 2.1.2.2
   H(+) + N(2)-formyl-N(1)-(5-phospho-D-ribosyl)glycinamide(2-) + (6S)-5,6,7,8-tetrahydrofolate <=> 10-formyltetrahydrofolate(2-) + N(1)-(5-phospho-D-ribosyl)glycinamide(1-)  (intracellular)
   Genes: BN419_2121 or BN419_2120 or BN419_2260

9. 10-Formyltetrahydrofolate:5'-phosphoribosyl-5-amino-4-imidazolecarboxamide formyltransferase, EC 2.1.2.3
   10-formyltetrahydrofolate(2-) + 5-amino-1-(5-phospho-D-ribosyl)imidazole-4-carboxamide(2-) <=> 5-formamido-1-(5-phospho-D-ribosyl)imidazole-4-carboxamide(2-) + (6S)-5,6,7,8-tetrahydrofolate  (intracellular)
   Genes: BN419_2120 or BN419_2121 or BN419_2260

10. 5,10-Methylenetetrahydrofolate:glycine hydroxymethyltransferase, EC 2.1.2.1
   (6R)-5,10-methylenetetrahydrofolate + H2O + glycine <=> L-serine + (6S)-5,6,7,8-tetrahydrofolate  (intracellular)
   Genes: BN419_3015 or BN419_1581

11. S-aminomethyldihydrolipoylprotein:(6S)-tetrahydrofolate aminomethyltransferase (ammonia-forming), EC 2.1.2.10
   NH4(+) + dihydrolipoylprotein + (6R)-5,10-methylenetetrahydrofolate <=> (6S)-5,6,7,8-tetrahydrofolate + S(8)-aminomethyldihydrolipoylprotein  (intracellular)
   Genes: BN419_1581 or BN419_3015

12. 10-Formyltetrahydrofolate:L-methionyl-tRNA N-formyltransferase, EC 2.1.2.9
   (6S)-5,6,7,8-tetrahydrofolate + N-formylmethionyl-tRNA(fMet) <=> 10-formyltetrahydrofolate(2-) + Met-tRNA(Met)  (intracellular)
   Genes: BN419_2193

13. 5,10-Methenyltetrahydrofolate 5-hydrolase (decyclizing), EC 3.5.4.9, 6.3.4.3
   H2O + (6R)-5,10-methenyltetrahydrofolate <=> H(+) + 10-formyltetrahydrofolate(2-)  (intracellular)
   Genes: BN419_1593

14. Formate:tetrahydrofolate ligase (ADP-forming), EC 3.5.4.9, 6.3.4.3
   ATP + formate + (6S)-5,6,7,8-tetrahydrofolate <=> 10-formyltetrahydrofolate(2-) + ADP + phosphate  (intracellular)
   Genes: BN419_2260 or BN419_2120 or BN419_2121

15. 5,6,7,8-tetrahydrofolate:NAD+ oxidoreductase, EC 1.5.1.3
   2 H(+) + 2 NADH(2-) + folate <=> (6S)-5,6,7,8-tetrahydrofolate + 2 NAD(+)  (intracellular)
   Genes: BN419_2256

16. 5,10-methylenetetrahydrofolate:NAD+ oxidoreductase, EC 1.5.1.15, 1.5.1.5
   (6R)-5,10-methylenetetrahydrofolate + NAD(+) <=> NADH(2-) + (6R)-5,10-methenyltetrahydrofolate  (intracellular)
   Genes: BN419_1593

17. 5-Formyltetrahydrofolate cyclo-ligase (ADP-forming), EC 6.3.3.2
   H(+) + ATP + 5-Formyltetrahydrofolate <=> H(+) + (6R)-5,10-methenyltetrahydrofolate + ADP + phosphate  (intracellular)
   Genes: BN419_1569

18. S-Aminomethyldihydrolipoylprotein:(6S)-tetrahydrofolate aminomethyltransferase (ammonia-forming), EC 2.1.2.10
   H2O + (6R)-5,10-methenyltetrahydrofolate <=> H(+) + 5-Formyltetrahydrofolate  (intracellular)
   Genes: BN419_1581

19. 5,6,7,8-tetrahydrofolate:NADP+ oxidoreductase, EC 1.5.1.3
   2 H(+) + 2 NADPH + folate <=> 2 NADP(+) + (6S)-5,6,7,8-tetrahydrofolate  (intracellular)
   Genes: BN419_2256

20. 5-Methyltetrahydrofolate:L-homocysteine S-methyltransferase, EC 2.1.1.13, 2.1.1.14
   L-methionine zwitterion + (6S)-5,6,7,8-tetrahydrofolate <=> homocysteine zwitterion + 5-methyltetrahydrofolate(2-)  (intracellular)
   Genes: BN419_1991 or BN419_1994

21. 5,10-Methylenetetrahydrofolate:D-alanine 2-hydroxymethyltransferase, EC 2.1.2.7
   D-alanine zwitterion + (6R)-5,10-methylenetetrahydrofolate + H2O <=> 2-methylserine zwitterion + (6S)-5,6,7,8-tetrahydrofolate  (intracellular)
   Genes: BN419_1581 or BN419_3015